A KEGG organism pathway
Organism: Microbacterium sp. RG1 (Prokaryotes > Bacteria > Actinomycetota > Microbacterium)
Projected from a reference pathway through KEGG orthologs, so not all of it need apply to this organism.
Only part of this genome's gene assignments is listed here.

## Genes
- rpoC (EHF32_10205): DNA-directed RNA polymerase subunit beta' [K03046; EC 2.7.7.6]
- EHF32_04315: DNA-directed RNA polymerase subunit omega [K03060; EC 2.7.7.6]

Name of this pathway: RNA polymerase - Microbacterium sp. RG1
KEGG pathway mice03020
Class: Genetic Information Processing > Transcription
